AGORA2 Acinetobacter baumannii Naval 113: genome-scale metabolic model of Acinetobacter baumannii Naval 113 (version 2.01)
AGORA2 reconstructs the metabolism of human-associated microbes: drafts from KBase/ModelSEED refined with the DEMETER pipeline (Heinken et al. 2023, PMID 36658342).

The model has 1555 reactions, 1356 metabolites and 814 genes. Metabolites by compartment: cytosol 1072, extracellular space 142, periplasm 142.

Subsystems (reactions, genes):
- Transport, periplasmatic: 305, 0
- Glycerophospholipid metabolism: 182, 24
- Exchange/demand reaction: 156, 107
- Fatty acid synthesis: 131, 28
- Nucleotide interconversion: 56, 35
- Valine, leucine, and isoleucine metabolism: 36, 46
- Cell wall biosynthesis: 34, 19
- Lipopolysaccharide biosynthesis: 30, 11
- Arginine and proline metabolism: 26, 31
- Glycolysis/gluconeogenesis: 25, 36
- Folate metabolism: 24, 22
- Methionine and cysteine metabolism: 22, 25
- Glycine, serine, alanine, and threonine metabolism: 22, 28
- Ubiquinone and other terpenoid-quinone biosynthesis: 20, 8
- Citric acid cycle: 19, 22
- NAD metabolism: 19, 19
- Reactions with no subsystem: 19, 7
- Pyruvate metabolism: 18, 28
- Peptide metabolism: 18, 6
- Phenylalanine metabolism: 18, 25
- Histidine metabolism: 17, 22
- Pentose phosphate pathway: 16, 14
- Biotin metabolism: 15, 7
- Terpenoid backbone biosynthesis: 14, 8
- Glyoxylate and dicarboxylate metabolism: 14, 17
- Purine catabolism: 13, 13
- Vitamin B12 metabolism: 13, 8
- Thiamine metabolism: 13, 14
- Vitamin B2 metabolism: 13, 12
- Butanoate metabolism: 12, 24
- Purine synthesis: 12, 11
- Benzoate degradation: 11, 18
- Tryptophan metabolism: 11, 22
- CoA synthesis: 11, 8
- Lysine metabolism: 10, 16
- Vitamin B6 metabolism: 10, 9
- Glutamate metabolism: 10, 13
- Alanine and aspartate metabolism: 10, 19
- Tyrosine metabolism: 9, 14
- Aminosugar metabolism: 9, 10
- Pyrimidine synthesis: 9, 17
- Heme synthesis: 9, 8
- Propanoate metabolism: 8, 10
- Fatty acid oxidation: 8, 12
- Sulfur metabolism: 8, 13
- Pyrimidine catabolism: 8, 5
- Glutathione metabolism: 7, 11
- Urea cycle: 7, 8
- Drug metabolism: 6, 2
- Beta-alanine metabolism: 5, 9
- Unassigned: 5, 4
- Pentose and glucuronate interconversions: 4, 6
- Naphthalene degradation: 4, 2
- Others: 4, 8
- Tetrahydrobiopterin metabolism: 3, 3
- Cholesterol metabolism: 3, 2
- Fructose and mannose metabolism: 3, 4
- Nucleotide salvage pathway: 3, 2
- Inositol phosphate metabolism: 3, 1
- Nitrogen metabolism: 3, 2
- ROS detoxification: 3, 9
- Polycyclic aromatic hydrocarbon degradation: 2, 1
- Nucleotide sugar metabolism: 2, 0
- Galactose metabolism: 2, 3
- tRNA Charging: 2, 2
- Starch and sucrose metabolism: 2, 2
- Carbon fixation pathways in prokaryotes: 1, 6
- Aminobenzoate degradation: 1, 1
- Phosphonate and phosphinate metabolism: 1, 1
- Ascorbate and aldarate metabolism: 1, 1
- Miscellaneous: 1, 2
- Biosynthesis of siderophore group nonribosomal peptides: 1, 1
- Transport, extracellular: 1, 1
- Aminophosphonate metabolism: 1, 1
- Oxidative phosphorylation: 1, 1